Cardiolipin Biosynthesis CL(i-14:0/a-15:0/a-13:0/a-15:0)[rac] (SMP0418028)

Organism: Mus musculus
Category: Metabolite Pathway / Metabolic

Description:
Cardiolipin (CL) is an important component of the inner mitochondrial membrane where it constitutes about 20% of the total lipid composition. It is essential for the optimal function of numerous enzymes that are involved in mitochondrial energy metabolism (Wikipedia). Cardiolipin biosynthesis occurs mainly in the mitochondria, but there also exists an alternative synthesis route for CDP-diacylglycerol that takes place in the endoplasmic reticulum. This second route may supplement this pathway. All membrane-localized enzymes are coloured dark green in the image. First, dihydroxyacetone phosphate (or glycerone phosphate) from glycolysis is used by the cytosolic enzyme glycerol-3-phosphate dehydrogenase [NAD(+)] to synthesize sn-glycerol 3-phosphate. Second, the mitochondrial outer membrane enzyme glycerol-3-phosphate acyltransferase esterifies an acyl-group to the sn-1 position of sn-glycerol 3-phosphate to form 1-acyl-sn-glycerol 3-phosphate (lysophosphatidic acid or LPA). Third, the enzyme 1-acyl-sn-glycerol-3-phosphate acyltransferase converts LPA into phosphatidic acid (PA or 1,2-diacyl-sn-glycerol 3-phosphate) by esterifying an acyl-group to the sn-2 position of the glycerol backbone. PA is then transferred to the inner mitochondrial membrane to continue cardiolipin synthesis. Fourth, magnesium-dependent phosphatidate cytidylyltransferase catalyzes the conversion of PA into CDP-diacylglycerol. Fifth, CDP-diacylglycerol--glycerol-3-phosphate 3-phosphatidyltransferase synthesizes phosphatidylglycerophosphate (PGP). Sixth, phosphatidylglycerophosphatase and protein-tyrosine phosphatase dephosphorylates PGP to form phosphatidylglycerol (PG). Last, cardiolipin synthase catalyzes the synthesis of cardiolipin by transferring a phosphatidyl group from a second CDP-diacylglycerol to PG. It requires a divalent metal cation cofactor.

References:
PMID 3027100, PMID 3755721, PMID 3015943, PMID 1721057, PMID 16682971, PMID 16141072